1196159.3 (emmamglass/PATHGENN): Transport
Organism: Listeria monocytogenes serotype 4b str. 81-0558
42 reactions.
The model file names no subsystems; reactions are grouped by the subsystem or pathway that their identifiers have in BiGG, VMH, KEGG or MetaCyc, so a group may be only a fragment of its pathway.

1. sulfate transport exchange via proton symport (rxn10604_c)
   H+ [extracellular] + Sulfite [extracellular] <=> H+ [cytosol] + Sulfite [cytosol]

2. Trithionate Reductase (rxn30532_c)
   Trithionate [extracellular] + Ubiquinol-8 [extracellular] <=> Sulfite [cytosol] + H2S2O3 [cytosol] + Ubiquinone-8 [cytosol]

3. Tetrathionate Reductase (rxn13752_c)
   methymenaquinol 7 [extracellular] + Tetrathionate [extracellular] <=> methylmenaquinone 7 [cytosol] + 2 H2S2O3 [cytosol]

4. Sulfite Reductase (methylmenaquinone) (rxn13746_c)
   Sulfite [extracellular] + 3 methymenaquinol 7 [extracellular] <=> 3 H2O [cytosol] + H2S [cytosol] + 3 methylmenaquinone 7 [cytosol]

5. calcium efflux  via ABC system (rxn05513_c), EC 3.6.3.-, 3.6.3.8, 7.2.2.h
   H2O [extracellular] + Ca2+ [extracellular] + ATP [cytosol] <=> ADP [cytosol] + Phosphate [cytosol] + Ca2+ [cytosol] + H+ [cytosol]

6. cobalt (Co+2) transport via diffusion (extracellular to periplasm) (rxn08241_c)
   Co2+ [extracellular] <=> Co2+ [cytosol]

7. Folate Transport (Plasma Membrane) (rxn29888_c)
   Folate [extracellular] <=> Folate [cytosol]

8. Abc-Type Manganese Permease Complex (rxn05149_c), EC 3.6.3.35, 3.A.1.15.-, 7.2.2.c
   Mn2+ [extracellular] + H2O [extracellular] + ATP [cytosol] <=> Mn2+ [cytosol] + ADP [cytosol] + Phosphate [cytosol] + H+ [cytosol]

9. deoxycytidine transport via diffusion (extracellular to periplasm) (rxn08317_c)
   Deoxycytidine [extracellular] <=> Deoxycytidine [cytosol]

10. Riboflavin permease (rxn05224_c)
   Riboflavin [extracellular] <=> Riboflavin [cytosol]

11. nitrite Reductase (Ubiquinole-8, periplasm) (rxn09018_c)
   Nitrite [extracellular] + 3 Ubiquinol-8 [extracellular] + H+ [extracellular] => 2 H2O [cytosol] + NH3 [cytosol] + 3 Ubiquinone-8 [cytosol]

12. sulfate transport via sodium symport (rxn12811_c)
   Sulfate [extracellular] + 2 Na+ [extracellular] <=> Sulfate [cytosol] + 2 Na+ [cytosol]

13. Cotransport of L-phenylalanine and H+ (rxn40745_c)
   2 L-Phenylalanine [extracellular] + 2 H+ [extracellular] <=> 2 L-Phenylalanine [cytosol] + 2 H+ [cytosol]

14. Cotransport of L-leucine and H+ (rxn46214_c)
   2 H+ [extracellular] + 2 L-Leucine [extracellular] <=> 2 H+ [cytosol] + 2 L-Leucine [cytosol]

15. Nicotinamide Transport (rxn10867_c)
   Nicotinamide [extracellular] <=> Nicotinamide [cytosol]

16. Nonpolar-Amino-Acid-Transporting Atpase (rxn18585_c), EC 3.6.3.22
   L-Tryptophan [extracellular] + H2O [extracellular] + ATP [cytosol] => ADP [cytosol] + Phosphate [cytosol] + L-Tryptophan [cytosol] + H+ [cytosol]

17. Chloride/Proton Antiport (rxn08233_c)
   2 Cl- [extracellular] + H+ [extracellular] <=> H+ [cytosol] + 2 Cl- [cytosol]

18. Vitamin B6 Transport (Plasma Membrane) (rxn13097_c)
   Pyridoxol [extracellular] <=> Pyridoxol [cytosol]

19. Mg2+-Importing Atpase (rxn08924_c), EC 3.6.3.2, 7.2.2.m
   Mg [extracellular] + H2O [extracellular] + ATP [cytosol] => ADP [cytosol] + Phosphate [cytosol] + H+ [cytosol] + Mg [cytosol]

20. Pantothenate transport via diffusion (extracellular to periplasm) (rxn09166_c)
   PAN [extracellular] <=> PAN [cytosol]

21. Cotransport of L-methionine and H+ (rxn47471_c)
   2 L-Methionine [extracellular] + 2 H+ [extracellular] <=> 2 L-Methionine [cytosol] + 2 H+ [cytosol]

22. ATP phosphohydrolase (polar-amino-acid-importing) (rxn18579_c), EC 3.6.3.21
   H2O [extracellular] + ATP [cytosol] + L-Tyrosine [extracellular] => ADP [cytosol] + Phosphate [cytosol] + H+ [cytosol] + L-Tyrosine [cytosol]

23. Monosaccharide-Transporting Atpase (rxn05549_c), EC 3.6.3.17
   Thyminose [extracellular] + H2O [extracellular] + ATP [cytosol] => ADP [cytosol] + Phosphate [cytosol] + H+ [cytosol] + Thyminose [cytosol]

24. Cotransport of L-histidine and H+ (rxn44825_c)
   2 H+ [extracellular] + 2 L-Histidine [extracellular] <=> 2 H+ [cytosol] + 2 L-Histidine [cytosol]

25. thiamine transport via ABC system (periplasm) (rxn09297_c), EC 7.6.2.p
   H2O [extracellular] + ATP [cytosol] + Thiamin [extracellular] => ADP [cytosol] + Phosphate [cytosol] + H+ [cytosol] + Thiamin [cytosol]

26. Biotin ABC transporter (rxn05223_c)
   BIOT [extracellular] + H2O [extracellular] + ATP [cytosol] => ADP [cytosol] + Phosphate [cytosol] + H+ [cytosol] + BIOT [cytosol]

27. deoxyadenosine transport via diffusion (extracellular to periplasm) (rxn08293_c)
   Deoxyadenosine [extracellular] <=> Deoxyadenosine [cytosol]

28. - (rxn32502_c)
   L-Glutamate [extracellular] + L-Proline [extracellular] <=> L-Glutamate [cytosol] + L-Proline [cytosol]

29. Light_rxn_2 (rxn31585_c)
   3 Phosphate [extracellular] + 3 ADP [cytosol] + 14 H+ [extracellular] <=> 3 H2O [cytosol] + 3 ATP [cytosol] + 11 H+ [cytosol]

30. Light_rxn_1 (rxn31584_c)
   2 NADPH [cytosol] + O2 [cytosol] + 14 H+ [cytosol] => 2 H2O [extracellular] + 2 NADP [cytosol] + 12 H+ [extracellular]

31. L-asparagine transport via ABC system (periplasm) (rxn08160_c), EC 3.6.3.21
   H2O [extracellular] + ATP [cytosol] + L-Asparagine [extracellular] => ADP [cytosol] + Phosphate [cytosol] + H+ [cytosol] + L-Asparagine [cytosol]

32. sodium independent glutamine/arginine exchange (rxn27379_c)
   L-Arginine [extracellular] + L-Glutamine [extracellular] <=> L-Arginine [cytosol] + L-Glutamine [cytosol]

33. Trans-Rxnbwi-115637.Ce.Maizeexp.Thr_Thr (rxn05300_c)
   H+ [extracellular] + L-Threonine [extracellular] <=> H+ [cytosol] + L-Threonine [cytosol]

34. Trans-Rxnbwi-115637.Ce.Maizeexp.Val_Val (rxn05669_c)
   H+ [extracellular] + L-Valine [extracellular] <=> H+ [cytosol] + L-Valine [cytosol]

35. Cotransport of L-serine and H+ (rxn42988_c)
   2 L-Serine [extracellular] + 2 H+ [extracellular] <=> 2 L-Serine [cytosol] + 2 H+ [cytosol]

36. Trans-Rxnbwi-115637.Ce.Maizeexp.L-Aspartate_L-Aspartate (rxn05217_c)
   L-Aspartate [extracellular] + H+ [extracellular] <=> L-Aspartate [cytosol] + H+ [cytosol]

37. L-lysine transport via diffusion (extracellular to periplasm) (rxn08856_c)
   L-Lysine [extracellular] <=> L-Lysine [cytosol]

38. L-Isoleucine Transport In Via Sodium Symport (rxn05241_c)
   L-Isoleucine [extracellular] + Na+ [extracellular] <=> L-Isoleucine [cytosol] + Na+ [cytosol]

39. Cotransport of L-glycine and H+ (rxn42058_c)
   2 Glycine [extracellular] + 2 H+ [extracellular] <=> 2 Glycine [cytosol] + 2 H+ [cytosol]

40. glucose transport via diffusion (extracellular to periplasm) (rxn08617_c)
   D-Glucose [extracellular] <=> D-Glucose [cytosol]

41. Cotransport of L-alanine and H+ (rxn47859_c)
   2 L-Alanine [extracellular] + 2 H+ [extracellular] <=> 2 L-Alanine [cytosol] + 2 H+ [cytosol]

42. Cotransport of L-cysteine and H+ (rxn47074_c)
   2 H+ [extracellular] + 2 L-Cysteine [extracellular] <=> 2 H+ [cytosol] + 2 L-Cysteine [cytosol]